# Propanoate metabolism - Yersinia hibernica LC20
KEGG pathway yel00640
Organism: Yersinia hibernica LC20 (Prokaryotes > Bacteria > Enterobacteria > Yersinia)
Projected from a reference pathway through KEGG orthologs, so not all of it need apply to this organism.
Only part of this genome's gene assignments is listed here.
Class: Metabolism > Carbohydrate metabolism

## Reactions
* Propenoyl-CoA <=> 3-Hydroxypropionyl-CoA. 3-Hydroxypropionyl-CoA <=> Propenoyl-CoA + H2O (R03045, EC 4.2.1.17). Catalysed by 3-hydroxyacyl-CoA dehydrogenase / enoyl-CoA hydratase / 3-hydroxybutyryl-CoA epimerase: fadJ (LC20_03775); 3-hydroxyacyl-CoA dehydrogenase / enoyl-CoA hydratase / 3-hydroxybutyryl-CoA epimerase / enoyl-CoA isomerase: LC20_04964.
* (R)-Methylmalonyl-CoA <=> Succinyl-CoA (R00833, EC 5.4.99.2). Catalysed by methylmalonyl-CoA mutase: LC20_02995.
* (Z)-But-2-ene-1,2,3-tricarboxylate <=> (2S,3R)-3-Hydroxybutane-1,2,3-tricarboxylate. (2S,3R)-3-Hydroxybutane-1,2,3-tricarboxylate <=> (Z)-But-2-ene-1,2,3-tricarboxylate + H2O (R04425, EC 4.2.1.99). Catalysed by aconitate hydratase 2 / 2-methylisocitrate dehydratase: acnB (LC20_04457).
* (2S,3R)-3-Hydroxybutane-1,2,3-tricarboxylate <=> Succinate. (2S,3R)-3-Hydroxybutane-1,2,3-tricarboxylate <=> Pyruvate + Succinate (R00409, EC 4.1.3.30). Catalysed by isocitrate/methylisocitrate lyase: LC20_00428.
* Propanoyl-CoA <=> Propionyladenylate. Propionyladenylate + CoA <=> AMP + Propanoyl-CoA (R00926, EC 6.2.1.1). Catalysed by acetyl-CoA synthetase: acs (LC20_04921).
* Propionyladenylate <=> Propanoate. ATP + Propanoate <=> Diphosphate + Propionyladenylate (R01354, EC 6.2.1.1). Catalysed by acetyl-CoA synthetase: acs.
* Propanoyl phosphate <=> Propanoyl-CoA. Propanoyl-CoA + Orthophosphate <=> Propanoyl phosphate + CoA (R00921, EC 2.3.1.8). Catalysed by phosphate acetyltransferase: LC20_03708.
* Propanoyl-CoA => Succinyl-CoA. Propanoyl-CoA + Succinate <=> Succinyl-CoA + Propanoate (R11773, EC 2.8.3.27). Catalysed by propionyl-CoA:succinyl-CoA transferase: LC20_02998.
* 2-Oxobutanoate <=> Propanoyl-CoA. 2-Oxobutanoate + CoA <=> Propanoyl-CoA + Formate (R06987, EC 2.3.1.54). Catalysed by formate C-acetyltransferase: pflB (LC20_03484).
* Enzyme N6-(dihydrolipoyl)lysine => Enzyme N6-(lipoyl)lysine. Enzyme N6-(dihydrolipoyl)lysine + NAD+ <=> Enzyme N6-(lipoyl)lysine + NADH + H+ (R07618, EC 1.8.1.4). Catalysed by dihydrolipoyl dehydrogenase: lpdA (LC20_04469), LC20_05121.
* Propanoate <=> Propanoyl phosphate. ATP + Propanoate <=> ADP + Propanoyl phosphate (R01353, EC 2.7.2.1, 2.7.2.15). Catalysed by acetate kinase: LC20_03706; propionate kinase: LC20_07360.
* Acetyl-CoA => Malonyl-CoA. ATP + Acetyl-CoA + HCO3- <=> ADP + Orthophosphate + Malonyl-CoA (R00742, EC 6.4.1.2). Catalysed by acetyl-CoA carboxylase, biotin carboxylase subunit: accC (LC20_00586); acetyl-CoA carboxylase carboxyl transferase subunit alpha: LC20_01212; acetyl-CoA carboxylase carboxyl transferase subunit beta: LC20_03729; acetyl-CoA carboxylase biotin carboxyl carrier protein: LC20_00587.
* Succinate <=> Succinyl-CoA. ATP + Succinate + CoA <=> ADP + Orthophosphate + Succinyl-CoA (R00405, EC 6.2.1.5). Catalysed by succinyl-CoA synthetase alpha subunit: LC20_01685; succinyl-CoA synthetase beta subunit: LC20_01684.
* Glycerone phosphate => Methylglyoxal. Glycerone phosphate <=> Methylglyoxal + Orthophosphate (R01016, EC 4.2.3.3). Catalysed by methylglyoxal synthase: LC20_03401.
* Hydroxyacetone => Propane-1,2-diol. Propane-1,2-diol + NAD+ <=> Hydroxyacetone + NADH + H+ (R10717, EC 1.1.1.6). Catalysed by glycerol dehydrogenase: gldA (LC20_04647).
* (S)-Lactaldehyde <=> Methylglyoxal. (S)-Lactaldehyde + NAD+ <=> Methylglyoxal + NADH + H+ (R10715, EC 1.1.1.6). Catalysed by glycerol dehydrogenase: gldA.
* Propane-1,2-diol => Propanal. Propane-1,2-diol <=> Propanal + H2O (R02376, EC 4.2.1.28). Catalysed by propanediol dehydratase large subunit: pduC (LC20_02026); propanediol dehydratase medium subunit: pduD (LC20_02025); propanediol dehydratase small subunit: LC20_02024.
